Cofactor and Prosthetic Group Biosynthesis in Oscillatoria nigro viridis PCC 7112
Subsystem of EMBL GEMs Oscillatoria nigro viridis PCC 7112, a genome-scale metabolic model of Oscillatoria nigro viridis PCC 7112. It holds 131 reactions and 108 genes.
The model file names no subsystems; reactions are grouped by the subsystem or pathway that their identifiers have in BiGG, VMH, KEGG or MetaCyc, so a group may be only a fragment of its pathway.

1. 4-Hydroxy-L-threonine kinase, EC 2.7.1
   4-Hydroxy-L-threonine + ATP -> ADP + H+ + O-Phospho-4-hydroxy-L-threonine  (cytosol)

2. Pyridoxine 5'-phosphate synthase
   1-deoxy-D-xylulose 5-phosphate + Nicotinamide adenine dinucleotide + O-Phospho-4-hydroxy-L-threonine -> CO2 + H+ + 2 H2O + Nicotinamide adenine dinucleotide - reduced + Pyridoxine 5'-phosphate + Phosphate  (cytosol)
   Genes: WP_083888224.1

3. Pyridoxine 5'-phosphate oxidase, EC 1.4.3.5
   O2 + Pyridoxine 5'-phosphate -> Hydrogen peroxide + Pyridoxal 5'-phosphate  (cytosol)
   Genes: WP_015178839.1

4. D-alanine transaminase
   D-Alanine + Pyridoxal 5'-phosphate -> Pyridoxamine 5'-phosphate + Pyruvate  (cytosol)

5. Pyridoxamine 5'-phosphate oxidase, EC 1.4.3.5
   H2O + O2 + Pyridoxamine 5'-phosphate -> Hydrogen peroxide + Ammonium + Pyridoxal 5'-phosphate  (cytosol)
   Genes: WP_015178839.1

6. Pyridoxal 5-phosphate phosphatase, EC 3.1.3.74
   H2O + Pyridoxal 5'-phosphate -> Phosphate + Pyridoxal  (cytosol)
   Genes: WP_015177979.1

7. Pyridoxal kinase, EC 2.7.1.35
   ATP + Pyridoxal -> ADP + H+ + Pyridoxal 5'-phosphate  (cytosol)

8. 1-deoxy-D-xylulose 5-phosphate synthase, EC 2.2.1.7
   Glyceraldehyde 3-phosphate + H+ + Pyruvate -> CO2 + 1-deoxy-D-xylulose 5-phosphate  (cytosol)
   Genes: WP_015177132.1

9. 1-deoxy-D-xylulose reductoisomerase, EC 1.1.1.267
   1-deoxy-D-xylulose 5-phosphate + H+ + Nicotinamide adenine dinucleotide phosphate - reduced -> 2-C-methyl-D-erythritol 4-phosphate + Nicotinamide adenine dinucleotide phosphate  (cytosol)
   Genes: WP_015174025.1

10. 2-C-methyl-D-erythritol 4-phosphate cytidylyltransferase, EC 2.7.7.60
   2-C-methyl-D-erythritol 4-phosphate + CTP + H+ -> 4-(cytidine 5'-diphospho)-2-C-methyl-D-erythritol + Diphosphate  (cytosol)
   Genes: WP_015178277.1

11. 4-(cytidine 5'-diphospho)-2-C-methyl-D-erythritol kinase, EC 2.7.1.148
   4-(cytidine 5'-diphospho)-2-C-methyl-D-erythritol + ATP -> 2-phospho-4-(cytidine 5'-diphospho)-2-C-methyl-D-erythritol + ADP + H+  (cytosol)
   Genes: WP_015174237.1

12. 2-C-methyl-D-erythritol 2,4-cyclodiphosphate synthase, EC 4.6.1.12
   2-phospho-4-(cytidine 5'-diphospho)-2-C-methyl-D-erythritol -> 2-C-methyl-D-erythritol 2,4-cyclodiphosphate + CMP  (cytosol)
   Genes: WP_015178243.1

13. Thiazole phosphate synthesis
   ATP + L-Cysteine + 1-deoxy-D-xylulose 5-phosphate + L-Tyrosine -> 4-Methyl-5-(2-phosphoethyl)-thiazole + L-Alanine + AMP + CO2 + H+ + H2O + Diphosphate + 4-Hydroxy-benzyl alcohol  (cytosol)
   Genes: WP_015176890.1 or WP_041623225.1

14. Thiamine-phosphate diphosphorylase, EC 2.5.1.3
   2-Methyl-4-amino-5-hydroxymethylpyrimidine diphosphate + 4-Methyl-5-(2-phosphoethyl)-thiazole + H+ -> Diphosphate + Thiamin monophosphate  (cytosol)
   Genes: WP_015176889.1 or WP_015179041.1

15. Thiamine-phosphate kinase, EC 2.7.4.16
   ATP + Thiamin monophosphate -> ADP + Thiamine diphosphate  (cytosol)
   Genes: WP_015175222.1

16. 2-oxoglutarate decarboxylase, EC 4.1.1.71
   2-Oxoglutarate + H+ + Thiamine diphosphate -> CO2 + Succinate semialdehyde-thiamin diphosphate anion  (cytosol)
   Genes: WP_015178937.1

17. 2-succinyl-6-hydroxy-2,4-cyclohexadiene 1-carboxylate synthase
   Isochorismate + Succinate semialdehyde-thiamin diphosphate anion -> 2-Succinyl-6-hydroxy-2,4-cyclohexadiene-1-carboxylate + Pyruvate + Thiamine diphosphate  (cytosol)
   Genes: WP_015178937.1

18. O-succinylbenzoate-CoA synthase, EC 4.2.1.113
   2-Succinyl-6-hydroxy-2,4-cyclohexadiene-1-carboxylate -> H2O + O-Succinylbenzoate  (cytosol)
   Genes: WP_015178930.1

19. O-succinylbenzoate-CoA ligase, EC 6.2.1.26
   ATP + Coenzyme A + O-Succinylbenzoate -> AMP + Diphosphate + O-Succinylbenzoyl-CoA  (cytosol)
   Genes: WP_015178929.1

20. Naphthoate synthase, EC 4.1.3.36
   O-Succinylbenzoyl-CoA -> Coenzyme A + 1,4-Dihydroxy-2-naphthoate  (cytosol)
   Genes: WP_015176244.1

21. 1,4-dihydroxy-2-naphthoate octaprenyltransferase, EC 2.5.1.74
   1,4-Dihydroxy-2-naphthoate + H+ + All-trans-Octaprenyl diphosphate -> 2-Demethylmenaquinol 8 + CO2 + Diphosphate  (cytosol)

22. S-adenosylmethione:2-demthylmenaquinole methyltransferase (menaquinone 8), EC 2.1.1.163
   2-Demethylmenaquinol 8 + S-Adenosyl-L-methionine -> S-Adenosyl-L-homocysteine + H+ + Menaquinol 8  (cytosol)
   Genes: WP_015174515.1 or WP_015179178.1

23. Thiamin pyrophosphatase, EC 3.6.1.15
   H2O + Thiamine diphosphate -> H+ + Phosphate + Thiamin monophosphate  (cytosol)
   Genes: WP_015177160.1

24. Acidphosphatase, EC 3.1.3.2
   2 H2O + Thiamine diphosphate -> H+ + 2 Phosphate + Thiamin  (cytosol)

25. Pyridoxine 5-phosphate phosphatase, EC 3.1.3.74
   H2O + Pyridoxine 5'-phosphate -> Phosphate + Pyridoxine  (cytosol)
   Genes: WP_015177979.1

26. Pyridoxine kinase, EC 2.7.1.35
   ATP + Pyridoxine -> ADP + H+ + Pyridoxine 5'-phosphate  (cytosol)

27. 4-aminobenzoate synthase, EC 4.1.3.38
   4-amino-4-deoxychorismate -> 4-Aminobenzoate + H+ + Pyruvate  (cytosol)
   Genes: WP_015174713.1

28. 5-amino-6-(5-phosphoribosylamino)uracil reductase, EC 1.1.1.193
   5-Amino-6-(5'-phosphoribosylamino)uracil + H+ + Nicotinamide adenine dinucleotide phosphate - reduced -> 5-Amino-6-(5'-phosphoribitylamino)uracil + Nicotinamide adenine dinucleotide phosphate  (cytosol)
   Genes: WP_015175587.1

29. Pyrimidine phosphatase, EC 3.1.3.-
   5-Amino-6-(5'-phosphoribitylamino)uracil + H2O -> 4-(1-D-Ribitylamino)-5-aminouracil + Phosphate  (cytosol)

30. Riboflavin synthase, EC 2.5.1.78
   4-(1-D-Ribitylamino)-5-aminouracil + 3,4-dihydroxy-2-butanone 4-phosphate -> 6,7-Dimethyl-8-(1-D-ribityl)lumazine + 2 H2O + Phosphate  (cytosol)
   Genes: WP_015177378.1

31. Riboflavin synthase, EC 2.5.1.9
   2 6,7-Dimethyl-8-(1-D-ribityl)lumazine -> 4-(1-D-Ribitylamino)-5-aminouracil + Riboflavin  (cytosol)
   Genes: WP_015176673.1

32. Flavin reductase (NAD), EC 1.5.1.41
   H+ + Nicotinamide adenine dinucleotide - reduced + Riboflavin -> Nicotinamide adenine dinucleotide + Reduced riboflavin  (cytosol)
   Genes: WP_041623468.1

33. Riboflavin kinase, EC 2.7.1.26
   ATP + Riboflavin -> ADP + FMN + H+  (cytosol)
   Genes: WP_041622532.1

34. FMN adenylyltransferase, EC 2.7.7.2
   ATP + FMN + H+ -> Flavin adenine dinucleotide oxidized + Diphosphate  (cytosol)
   Genes: WP_041622532.1

35. FMN reductase, EC 1.5.1.42
   FMN + H+ + Nicotinamide adenine dinucleotide - reduced -> Reduced FMN + Nicotinamide adenine dinucleotide  (cytosol)
   Genes: WP_015178951.1

36. Aspartate 1-decarboxylase, EC 4.1.1.15
   L-Aspartate + H+ -> Beta-Alanine + CO2  (cytosol)
   Genes: WP_015178658.1

37. Pantothenate synthase, EC 6.3.2.1
   Beta-Alanine + ATP + (R)-Pantoate -> AMP + H+ + (R)-Pantothenate + Diphosphate  (cytosol)
   Genes: WP_015175994.1

38. Pantothenate kinase, EC 2.7.1.33
   ATP + (R)-Pantothenate -> D-4'-Phosphopantothenate + ADP + H+  (cytosol)
   Genes: WP_015176651.1

39. L-aspartate oxidase
   L-Aspartate + Ubiquinone-8 -> H+ + Iminoaspartate + Ubiquinol-8  (cytosol)
   Genes: WP_015178260.1

40. Quinolinate synthase, EC 2.5.1.72
   Dihydroxyacetone phosphate + Iminoaspartate -> 2 H2O + Phosphate + Quinolinate  (cytosol)
   Genes: WP_015174682.1

41. Nicotinate-nucleotide diphosphorylase (carboxylating), EC 2.4.2.19
   2 H+ + 5-Phospho-alpha-D-ribose 1-diphosphate + Quinolinate -> CO2 + Nicotinate D-ribonucleotide + Diphosphate  (cytosol)
   Genes: WP_015176932.1

42. L-aspartate oxidase
   L-Aspartate + Menaquinone 8 -> H+ + Iminoaspartate + Menaquinol 8  (cytosol)
   Genes: WP_015178260.1

43. L-aspartate oxidase, EC 1.5.99
   L-Aspartate + Fumarate -> H+ + Iminoaspartate + Succinate  (cytosol)
   Genes: WP_015178260.1

44. L-aspartate oxidase, EC 1.4.3.16
   L-Aspartate + O2 -> H+ + Hydrogen peroxide + Iminoaspartate  (cytosol)
   Genes: WP_015178260.1

45. Biotin synthase, EC 2.8.1.6
   Dethiobiotin + 2 Sulfur <-> Biotin + Hydrogen sulfide  (cytosol)

46. Cyclic pyranopterin monophosphate synthase, EC 4.1.99.18
   GTP + H2O -> Cyclic pyranopterin monophosphate + Diphosphate  (cytosol)
   Genes: (WP_015174470.1 and WP_015175635.1) or (WP_015174470.1 and WP_015176050.1)

47. Molybdopterin synthase
   Cyclic pyranopterin monophosphate + Cu2+ + 2 MoaD Protein with thiocarboxylate -> 5 H+ + 2 MoaD Protein with carboxylate + Molybdopterin  (cytosol)

48. Molybdopterin synthase sulfurylase
   ATP + H+ + MoaD Protein with carboxylate -> MoaD Protein with bound AMP + Diphosphate  (cytosol)
   Genes: WP_015174357.1

49. MoaD sulfuration (nadh, assumed)
   IscS with bound sulfur + MoaD Protein with bound AMP + Nicotinamide adenine dinucleotide - reduced -> AMP + IscS sulfur acceptor protein + MoaD Protein with thiocarboxylate + Nicotinamide adenine dinucleotide  (cytosol)

50. ISC Cysteine desulfuration
   L-Cysteine + IscS sulfur acceptor protein -> L-Alanine + IscS with bound sulfur  (cytosol)
   Genes: WP_015175224.1 or WP_015175683.1

51. ISC [2Fe-2S] regeneration
   [2Fe-1S] desulfurated iron-sulfur cluster + IscS with bound sulfur + IscU scaffold protein -> 4 H+ + IscS sulfur acceptor protein + IscU with bound [2Fe-2S] cluster  (cytosol)
   Genes: WP_006632519.1 and WP_015175224.1

52. ISC [2Fe-2S] Synthesis II
   Flavin adenine dinucleotide reduced + 2 Fe2+ + 2 IscS with bound sulfur + IscU with bound [2Fe-2S] cluster -> Flavin adenine dinucleotide oxidized + 6 H+ + 2 IscS sulfur acceptor protein + IscU with two bound [2Fe-2S] clusters  (cytosol)
   Genes: WP_006632519.1 and WP_015175224.1

53. ISC [4Fe-4S] Reduction
   Flavin adenine dinucleotide reduced + 2 H+ + IscU with two bound [2Fe-2S] clusters -> Flavin adenine dinucleotide oxidized + IscU with bound [4Fe-4S] cluster  (cytosol)
   Genes: WP_006632519.1 and WP_015175224.1

54. ISC [4Fe-4S] Transfer
   4 H+ + IscU with bound [4Fe-4S] cluster -> [4Fe-4S] iron-sulfur cluster + IscU scaffold protein  (cytosol)
   Genes: WP_006632519.1 and WP_015175224.1

55. Lipoate synthase
   [4Fe-4S] iron-sulfur cluster + 2 S-Adenosyl-L-methionine + H+ + Nicotinamide adenine dinucleotide + Octanoate (protein bound) -> [2Fe-2S] iron-sulfur cluster + 2 5'-Deoxyadenosine + 2 Fe2+ + Lipoate (protein bound) + 2 L-Methionine + Nicotinamide adenine dinucleotide - reduced  (cytosol)
   Genes: WP_015174182.1

56. Biotin synthase
   [2Fe-2S] iron-sulfur cluster + S-Adenosyl-L-methionine + Dethiobiotin -> [2Fe-1S] desulfurated iron-sulfur cluster + Biotin + 5'-Deoxyadenosine + H+ + L-Methionine  (cytosol)

57. SUF [2Fe-2S] regeneration
   [2Fe-1S] desulfurated iron-sulfur cluster + ATP + H2O + SufBCD scaffold complex + SufSE with bound sulfur -> ADP + 5 H+ + Phosphate + SufBCD with bound [2Fe-2S] cluster + SufSE sulfur acceptor complex  (cytosol)
   Genes: WP_015176921.1 and WP_015176922.1 and WP_015177752.1 and WP_015179513.1 and WP_041623194.1

58. SUF [2Fe-2S] Transfer
   4 H+ + SufBCD with bound [2Fe-2S] cluster -> [2Fe-2S] iron-sulfur cluster + SufBCD scaffold complex  (cytosol)

59. SUF Cysteine desulfuration
   L-Cysteine + SufSE sulfur acceptor complex -> L-Alanine + SufSE with bound sulfur  (cytosol)
   Genes: WP_015177752.1 and WP_015179513.1

60. 5'-deoxyadenosine nuclosidase
   5'-Deoxyadenosine + H2O -> 5'-deoxyribose + Adenine  (cytosol)

61. Ferrochelatase, EC 4.99.1.1
   Fe2+ + Protoporphyrin -> 2 H+ + Protoheme  (cytosol)
   Genes: WP_015175480.1

62. Heme O synthase, EC 2.5.1.-
   Farnesyl diphosphate + H2O + Protoheme -> Heme O + Diphosphate  (cytosol)
   Genes: WP_015174248.1

63. Sirohydrochlorin ferrochelatase, EC 4.99.1.4
   Fe2+ + Sirohydrochlorin -> 3 H+ + Siroheme  (cytosol)
   Genes: WP_041622549.1

64. ISC [2Fe-2S] Transfer
   4 H+ + IscU with bound [2Fe-2S] cluster -> [2Fe-2S] iron-sulfur cluster + IscU scaffold protein  (cytosol)
   Genes: WP_006632519.1 and WP_015175224.1

65. Molybdopterin adenylyltransferase, EC 2.7.7.75
   ATP + H+ + Molybdopterin -> Adenylated molybdopterin + Diphosphate  (cytosol)
   Genes: WP_015175327.1

66. Bis-molybdenum cofactor synthase
   Molybdenum cofactor + Adenylated molybdopterin -> AMP + Bis-molybdenum cofactor + Cu2+  (cytosol)
   Genes: WP_015179098.1

67. Bis-molybdopterin guanine dinucleotide synthase (single GDP)
   Bis-molybdenum cofactor + GTP + H+ -> Bis-molybdopterin mono-guanine dinucleotide + Diphosphate  (cytosol)
   Genes: WP_015175130.1

68. Bis-molybdopterin guanine dinucleotide synthase
   Bis-molybdopterin mono-guanine dinucleotide + GTP + H+ -> Bis-molybdopterin guanine dinucleotide + Diphosphate  (cytosol)
   Genes: WP_015175130.1

69. Molybdenum cofactor synthase
   2 H+ + Molybdate + Adenylated molybdopterin -> AMP + Cu2+ + H2O + Molybdenum cofactor  (cytosol)
   Genes: WP_015179098.1

70. 3,4-Dihydroxy-2-butanone-4-phosphate synthase, EC 4.1.99.12
   D-Ribulose 5-phosphate -> 3,4-dihydroxy-2-butanone 4-phosphate + Formate + H+  (cytosol)
   Genes: WP_015179087.1 or WP_015179407.1

71. Dihydrofolate synthase, EC 6.3.2.17
   ATP + Dihydropteroate + L-Glutamate -> ADP + 7,8-Dihydrofolate + H+ + Phosphate  (cytosol)
   Genes: WP_041622957.1

72. Dihydrofolate reductase, EC 1.5.1.3
   7,8-Dihydrofolate + H+ + Nicotinamide adenine dinucleotide phosphate - reduced <-> Nicotinamide adenine dinucleotide phosphate + 5,6,7,8-Tetrahydrofolate  (cytosol)
   Genes: WP_015179128.1

73. 1-hydroxy-2-methyl-2-(E)-butenyl 4-diphosphate reductase (dmpp), EC 1.17.1.2
   H+ + 1-hydroxy-2-methyl-2-(E)-butenyl 4-diphosphate + Nicotinamide adenine dinucleotide - reduced -> Dimethylallyl diphosphate + H2O + Nicotinamide adenine dinucleotide  (cytosol)
   Genes: WP_015174868.1

74. Dimethylallyltranstransferase, EC 2.5.1.1
   Dimethylallyl diphosphate + Isopentenyl diphosphate -> Geranyl diphosphate + Diphosphate  (cytosol)
   Genes: WP_015177997.1 or WP_015178756.1

75. Geranyltranstransferase, EC 2.5.1.10
   Geranyl diphosphate + Isopentenyl diphosphate -> Farnesyl diphosphate + Diphosphate  (cytosol)
   Genes: WP_015177997.1 or WP_015179274.1

76. Octaprenyl pyrophosphate synthase, EC 2.5.1.90
   Farnesyl diphosphate + 5 Isopentenyl diphosphate -> All-trans-Octaprenyl diphosphate + 5 Diphosphate  (cytosol)
   Genes: WP_015177997.1

77. Hydroxybenzoate octaprenyltransferase, EC 2.5.1.39
   4-Hydroxybenzoate + All-trans-Octaprenyl diphosphate -> 3-Octaprenyl-4-hydroxybenzoate + Diphosphate  (cytosol)
   Genes: WP_015175890.1

78. Octaprenyl-hydroxybenzoate decarboxylase, EC 4.1.1.98
   3-Octaprenyl-4-hydroxybenzoate + H+ -> 2-Octaprenylphenol + CO2  (cytosol)
   Genes: WP_015176692.1 or WP_015177970.1

79. 2-Octaprenylphenol hydroxylase
   2-Octaprenylphenol + 0.5 O2 -> 2-Octaprenyl-6-hydroxyphenol  (cytosol)
   Genes: WP_015176198.1

80. Isopentenyl-diphosphate D-isomerase, EC 5.3.3.2
   Isopentenyl diphosphate <-> Dimethylallyl diphosphate  (cytosol)
   Genes: WP_015177498.1

81. GDP diphosphokinase, EC 2.7.6.5
   ATP + GDP -> AMP + H+ + Guanosine 3',5'-bis(diphosphate)  (cytosol)
   Genes: WP_015178890.1

82. Guanosine-3',5'-bis(diphosphate) 3'-diphosphatase, EC 3.1.7.2
   H2O + Guanosine 3',5'-bis(diphosphate) -> GDP + Diphosphate  (cytosol)

83. Gamma-glutamylcysteine synthetase, EC 6.3.2.2
   ATP + L-Cysteine + L-Glutamate -> ADP + Gamma-L-Glutamyl-L-cysteine + H+ + Phosphate  (cytosol)

84. Glutathione synthetase, EC 6.3.2.3
   ATP + Gamma-L-Glutamyl-L-cysteine + Glycine -> ADP + Reduced glutathione + H+ + Phosphate  (cytosol)
   Genes: WP_015174257.1

85. Formaldehyde glutathione ligase (spontaneous), EC 4.4.1.22
   Formaldehyde + Reduced glutathione <-> Hydroxymethylglutathione  (cytosol)
   Genes: none (spontaneous)

86. Formaldehyde dehydrogenase, EC 1.1.1, 1.1.1.284
   Hydroxymethylglutathione + Nicotinamide adenine dinucleotide <-> S-Formylglutathione + H+ + Nicotinamide adenine dinucleotide - reduced  (cytosol)
   Genes: WP_015177500.1

87. S-Formylglutathione hydralase, EC 3.1.2.12
   S-Formylglutathione + H2O -> Formate + Reduced glutathione + H+  (cytosol)
   Genes: WP_041623296.1

88. Glutathione oxidoreductase, EC 1.8.1.7
   Oxidized glutathione + H+ + Nicotinamide adenine dinucleotide phosphate - reduced <-> 2 Reduced glutathione + Nicotinamide adenine dinucleotide phosphate  (cytosol)
   Genes: WP_015176236.1

89. Glutathione hydralase (periplasmic), EC 3.4.19, 3.4.19.13
   Reduced glutathione + H2O -> Cys-Gly + L-Glutamate  (periplasm)
   Genes: WP_015179501.1

90. GTP cyclohydrolase I, EC 3.5.4.16
   GTP + H2O -> 2-Amino-4-hydroxy-6-(erythro-1,2,3-trihydroxypropyl)dihydropteridine triphosphate + Formate + H+  (cytosol)
   Genes: WP_015174842.1 or WP_015178820.1

91. Dihydroneopterin triphosphate pyrophosphatase, EC 3.6.1.67
   2-Amino-4-hydroxy-6-(erythro-1,2,3-trihydroxypropyl)dihydropteridine triphosphate + H2O -> Dihydroneopterin monophosphate + H+ + Diphosphate  (cytosol)
   Genes: WP_015174475.1 or WP_015175240.1 or WP_015179449.1

92. Dihydroneopterin monophosphate dephosphorylase, EC 3.6.1.-
   Dihydroneopterin monophosphate + H2O -> Dihydroneopterin + Phosphate  (cytosol)
   Genes: WP_015175240.1 or WP_015177940.1 or WP_015179449.1

93. GTP diphosphokinase, EC 2.7.6.5
   ATP + GTP -> AMP + Guanosine 3'-diphosphate 5'-triphosphate + H+  (cytosol)
   Genes: WP_015178507.1 or WP_015178890.1

94. Guanosine 3'-diphosphate 5'-triphosphate 3'-diphosphatase, EC 3.1.7.2
   Guanosine 3'-diphosphate 5'-triphosphate + H2O -> GTP + Diphosphate  (cytosol)

95. Hydroxyethylthiazole kinase, EC 2.7.1.50
   4-Methyl-5-(2-hydroxyethyl)-thiazole + ATP -> 4-Methyl-5-(2-phosphoethyl)-thiazole + ADP + H+  (cytosol)

96. Hydroxymethylpyrimidine kinase (ATP), EC 2.7.1.49
   4-Amino-5-hydroxymethyl-2-methylpyrimidine + ATP -> 4-Amino-2-methyl-5-phosphomethylpyrimidine + ADP + H+  (cytosol)
   Genes: WP_015176551.1 or WP_015179041.1

97. Phosphomethylpyrimidine kinase, EC 2.7.4.7
   4-Amino-2-methyl-5-phosphomethylpyrimidine + ATP -> 2-Methyl-4-amino-5-hydroxymethylpyrimidine diphosphate + ADP  (cytosol)
   Genes: WP_015179041.1

98. 2-Methyl-4-amino-5-hydroxymethylpyrimidine diphosphatase
   2-Methyl-4-amino-5-hydroxymethylpyrimidine diphosphate + H2O -> 4-Amino-2-methyl-5-phosphomethylpyrimidine + H+ + Phosphate  (cytosol)
   Genes: WP_015177160.1

99. Isochorismate synthase, EC 5.4.4.2
   Chorismate <-> Isochorismate  (cytosol)
   Genes: WP_015178935.1

100. Isochorismatase, EC 3.3.2.1
   H2O + Isochorismate -> 2,3-Dihydro-2,3-dihydroxybenzoate + Pyruvate  (cytosol)

101. 2,3-dihydro-2,3-dihydroxybenzoate dehydrogenase, EC 1.3.1.28
   2,3-Dihydro-2,3-dihydroxybenzoate + Nicotinamide adenine dinucleotide <-> 2,3-Dihydroxybenzoate + H+ + Nicotinamide adenine dinucleotide - reduced  (cytosol)
   Genes: WP_015176131.1

102. 2,3-dihydroxybenzoate adenylate synthase, EC 2.7.7.58
   2,3-Dihydroxybenzoate + ATP + H+ -> (2,3-Dihydroxybenzoyl)adenylate + Diphosphate  (cytosol)

103. Enterochelin synthase
   3 (2,3-Dihydroxybenzoyl)adenylate + 3 L-seryl-AMP -> 6 AMP + Enterochelin + 9 H+  (cytosol)

104. 1-hydroxy-2-methyl-2-(E)-butenyl 4-diphosphate reductase (ipdp), EC 1.17.1.2
   H+ + 1-hydroxy-2-methyl-2-(E)-butenyl 4-diphosphate + Nicotinamide adenine dinucleotide - reduced -> H2O + Isopentenyl diphosphate + Nicotinamide adenine dinucleotide  (cytosol)
   Genes: WP_015174868.1

105. Lipoyl(octanoyl) transferase
   H+ + Octanoyl-ACP (n-C8:0ACP) -> Acyl carrier protein + Octanoate (protein bound)  (cytosol)
   Genes: WP_015177168.1

106. 3-methyl-2-oxobutanoate hydroxymethyltransferase, EC 2.1.2.11
   3-Methyl-2-oxobutanoate + H2O + 5,10-Methylenetetrahydrofolate -> 2-Dehydropantoate + 5,6,7,8-Tetrahydrofolate  (cytosol)
   Genes: WP_015179207.1

107. 2-dehydropantoate 2-reductase, EC 1.1.1.169
   2-Dehydropantoate + H+ + Nicotinamide adenine dinucleotide phosphate - reduced -> Nicotinamide adenine dinucleotide phosphate + (R)-Pantoate  (cytosol)
   Genes: WP_015175858.1 or WP_015178928.1

108. NAD diphosphatase, EC 3.6.1.9
   H2O + Nicotinamide adenine dinucleotide -> AMP + 2 H+ + NMN  (cytosol)
   Genes: WP_083888128.1

109. Nicotinamide-nucleotide adenylyltransferase, EC 2.7.7.18
   ATP + H+ + NMN -> Nicotinamide adenine dinucleotide + Diphosphate  (cytosol)

110. NAD kinase, EC 2.7.1.23
   ATP + Nicotinamide adenine dinucleotide -> ADP + H+ + Nicotinamide adenine dinucleotide phosphate  (cytosol)
   Genes: WP_015174326.1 or WP_015174373.1

111. NAD nucleosidase, EC 3.5.1.-
   H2O + Nicotinamide adenine dinucleotide -> ADPribose + H+ + Nicotinamide  (cytosol)

112. Nicotinamidase, EC 3.5.1.19
   H2O + Nicotinamide -> Nicotinate + Ammonium  (cytosol)
   Genes: WP_015174246.1

113. Nicotinic acid mononucleotide pyrophosphorylase, EC 6.3.4.21
   ATP + H2O + Nicotinate + 5-Phospho-alpha-D-ribose 1-diphosphate -> ADP + Nicotinate D-ribonucleotide + Phosphate + Diphosphate  (cytosol)
   Genes: WP_015179372.1

114. Phosphopantothenoylcysteine decarboxylase, EC 4.1.1.36
   N-((R)-4-Phosphopantothenoyl)-L-cysteine + H+ -> CO2 + Pantetheine 4'-phosphate  (cytosol)
   Genes: WP_015175369.1

115. Pantetheine-phosphate adenylyltransferase, EC 2.7.7.3
   ATP + H+ + Pantetheine 4'-phosphate -> Dephospho-CoA + Diphosphate  (cytosol)
   Genes: WP_071883994.1

116. Dephospho-CoA kinase, EC 2.7.1.24
   ATP + Dephospho-CoA -> ADP + Coenzyme A + H+  (cytosol)
   Genes: WP_015177912.1

117. Ribosylnicotinamide kinase, EC 2.7.1.22
   ATP + N Ribosylnicotinamide C11H15N2O5 -> ADP + H+ + NMN  (cytosol)
   Genes: WP_015176302.1

118. (L-seryl)adenylate synthase
   ATP + H+ + L-Serine <-> Diphosphate + L-seryl-AMP  (cytosol)
   Genes: WP_015174188.1 or WP_015178655.1

119. Coproporphyrinogen oxidase (O2 required), EC 1.3.3.3
   Coproporphyrinogen III + 2 H+ + O2 -> 2 CO2 + 2 H2O + Protoporphyrinogen IX  (cytosol)
   Genes: WP_015175939.1 or WP_041622953.1

120. Protoporphyrinogen oxidase (aerobic), EC 1.3.3.4
   1.5 O2 + Protoporphyrinogen IX -> 3 H2O + Protoporphyrin  (cytosol)
   Genes: WP_015176060.1

121. Oxygen Independent coproporphyrinogen-III oxidase, EC 1.3.99.22
   2 S-Adenosyl-L-methionine + Coproporphyrinogen III -> 2 CO2 + 2 5'-Deoxyadenosine + 2 L-Methionine + Protoporphyrinogen IX  (cytosol)
   Genes: WP_015175272.1

122. Glutamate-1-semialdehyde aminotransferase, EC 5.4.3.8
   L-Glutamate 1-semialdehyde <-> 5-Amino-4-oxopentanoate  (cytosol)
   Genes: WP_015178672.1

123. Porphobilinogen synthase, EC 4.2.1.24
   2 5-Amino-4-oxopentanoate -> H+ + 2 H2O + Porphobilinogen  (cytosol)
   Genes: WP_015176056.1

124. Hydroxymethylbilane synthase, EC 4.3.1.8
   H2O + 4 Porphobilinogen -> Hydroxymethylbilane + 4 Ammonium  (cytosol)
   Genes: WP_015176440.1

125. Uroporphyrinogen-III synthase, EC 4.2.1.75
   Hydroxymethylbilane -> H2O + Uroporphyrinogen III  (cytosol)
   Genes: WP_015177922.1

126. Uroporphyrinogen methyltransferase, EC 2.1.1.107
   2 S-Adenosyl-L-methionine + Uroporphyrinogen III -> 2 S-Adenosyl-L-homocysteine + Dihydrosirohydrochlorin + H+  (cytosol)
   Genes: WP_015176862.1 or WP_041622549.1

127. Sirohydrochlorin dehydrogenase (NAD), EC 1.3.1.76
   Dihydrosirohydrochlorin + Nicotinamide adenine dinucleotide -> H+ + Nicotinamide adenine dinucleotide - reduced + Sirohydrochlorin  (cytosol)
   Genes: WP_041622549.1

128. SHCHD3
   Dihydrosirohydrochlorin + Nicotinamide adenine dinucleotide -> H+ + Nicotinamide adenine dinucleotide - reduced + Sirohydrochlorin 2  (cytosol)
   Genes: WP_041622549.1

129. Uroporphyrinogen decarboxylase (uroporphyrinogen III), EC 4.1.1.37
   4 H+ + Uroporphyrinogen III -> 4 CO2 + Coproporphyrinogen III  (cytosol)
   Genes: WP_015178097.1

130. Glutamyl-tRNA reductase, EC 1.2.1.70
   L-Glutamyl-tRNA(Glu) + H+ + Nicotinamide adenine dinucleotide phosphate - reduced -> L-Glutamate 1-semialdehyde + Nicotinamide adenine dinucleotide phosphate + TRNA (Glu)  (cytosol)
   Genes: WP_015177780.1

131. Glutamyl-tRNA synthetase, EC 6.1.1.24
   ATP + L-Glutamate + TRNA (Glu) -> AMP + L-Glutamyl-tRNA(Glu) + Diphosphate  (cytosol)
   Genes: WP_015179518.1

Genes: WP_015177160.1, WP_015174713.1, WP_015174515.1, WP_015179178.1, WP_015175587.1, WP_015178658.1, WP_015178260.1, WP_015179098.1, WP_015175130.1, WP_015174237.1, WP_015174470.1, WP_015175635.1, WP_015176050.1, WP_015175939.1, WP_041622953.1, WP_015175272.1, WP_015179087.1, WP_015179407.1, WP_015176131.1, WP_015179128.1, WP_041622957.1, WP_015177997.1, WP_015178756.1, WP_015174868.1, WP_015175240.1, WP_015177940.1, WP_015179449.1, WP_015174475.1, WP_015177912.1, WP_015175858.1, WP_015178928.1, WP_015174025.1, WP_015177132.1, WP_015177500.1, WP_015175480.1, WP_041623468.1, WP_041622532.1, WP_015178951.1, WP_015178672.1, WP_015178890.1, WP_015177780.1, WP_015179518.1, WP_015179274.1, WP_015176236.1, WP_015179501.1, WP_015174257.1, WP_015174842.1, WP_015178820.1, WP_015178507.1, WP_015175890.1, WP_015174248.1, WP_015176440.1, WP_015176551.1, WP_015179041.1, WP_006632519.1, WP_015175224.1, WP_015178935.1, WP_015175683.1, WP_015177498.1, WP_015177168.1, WP_015174182.1, WP_015178243.1, WP_015178277.1, WP_015179207.1, WP_015175327.1, WP_015174357.1, WP_083888128.1, WP_015174326.1, WP_015174373.1, WP_015179372.1, WP_015174246.1, WP_015176932.1, WP_015176244.1, WP_015176692.1, WP_015177970.1, WP_015176198.1, WP_015178937.1, WP_015175994.1, WP_015178839.1, WP_083888224.1, WP_015177979.1, WP_015176651.1, WP_015176056.1, WP_015175369.1, WP_015176060.1, WP_071883994.1, WP_015174682.1, WP_015177378.1, WP_015176673.1, WP_015176302.1, WP_015176921.1, WP_015176922.1, WP_015177752.1, WP_015179513.1, WP_041623194.1, WP_015174188.1, WP_015178655.1, WP_041623296.1, WP_041622549.1, WP_015178929.1, WP_015178930.1, WP_015176890.1, WP_041623225.1, WP_015175222.1, WP_015176889.1, WP_015176862.1, WP_015177922.1, WP_015178097.1